# Glutathione metabolism - Enterobacter sp. YSU
KEGG pathway enty00480
Organism: Enterobacter sp. YSU (Prokaryotes > Bacteria > Enterobacteria > Enterobacter)
Genes are placed on KEGG's reference pathway by orthology. The organism may not use every step.
Only part of this genome's gene assignments is listed here.
Class: Metabolism > Metabolism of other amino acids

## Glutathione biosynthesis, glutamate => glutathione (module M00118, complete in this genome)
1) L-Glutamate => gamma-L-Glutamyl-L-cysteine. ATP + L-Glutamate + L-Cysteine <=> ADP + Orthophosphate + gamma-L-Glutamyl-L-cysteine (R00894, EC 6.3.2.2). Catalysed by glutamate---cysteine ligase: gshA (H2Z33_13865).
2) gamma-L-Glutamyl-L-cysteine => Glutathione. ATP + gamma-L-Glutamyl-L-cysteine + Glycine <=> ADP + Orthophosphate + Glutathione (R00497, EC 6.3.2.3). Catalysed by glutathione synthase: gshB (H2Z33_12640).

## Further reactions
* 5-Oxoproline => L-Glutamate. ATP + 5-Oxoproline + 2 H2O <=> ADP + Orthophosphate + L-Glutamate (R00251, EC 3.5.2.9). Catalysed by 5-oxoprolinase (ATP-hydrolysing) subunit A: pxpA (H2Z33_01270); 5-oxoprolinase (ATP-hydrolysing) subunit B: pxpB (H2Z33_01280).
* NADPH + Glutathione disulfide => NADP+ + Glutathione. 2 Glutathione + NADP+ <=> Glutathione disulfide + NADPH + H+ (R00115, EC 1.8.1.7). Catalysed by glutathione reductase (NADPH): gorA (H2Z33_09485).
* Glutathione => Cys-Gly + L-Glutamate. Glutathione + H2O <=> Cys-Gly + L-Glutamate (R00494, EC 3.4.19.13). Catalysed by gamma-glutamyltranspeptidase / glutathione hydrolase: ggt (H2Z33_09830).
* Cys-Gly => Glycine + L-Cysteine. Cys-Gly + H2O <=> L-Cysteine + Glycine (R00899, EC 3.4.11.2, 3.4.11.23, 3.4.13.-). Catalysed by aminopeptidase N: pepN (H2Z33_22930); dipeptidase D: pepD (H2Z33_03575); PepB aminopeptidase: pepB (H2Z33_14875).
* Glutathione + L-Amino acid => (5-L-Glutamyl)-L-amino acid + Cys-Gly. Glutathione + L-Amino acid <=> Cys-Gly + (5-L-Glutamyl)-L-amino acid (R01262, EC 2.3.2.2). Catalysed by gamma-glutamyltranspeptidase / glutathione hydrolase: ggt.
* Spermidine + Glutathione => Glutathionylspermidine. ATP + Glutathione + Spermidine <=> ADP + Orthophosphate + Glutathionylspermidine (R01917, EC 6.3.1.8). Catalysed by glutathionylspermidine amidase/synthetase: gss (H2Z33_12435).
* Glutathionylspermidine => Spermidine + Glutathione. Glutathionylspermidine + H2O <=> Glutathione + Spermidine (R01918, EC 3.5.1.78). Catalysed by glutathionylspermidine amidase/synthetase: gss.
* R-S-Glutathione => R-S-Cysteinylglycine + L-Glutamate. R-S-Glutathione + H2O <=> R-S-Cysteinylglycine + L-Glutamate (R03916, EC 2.3.2.2). Catalysed by gamma-glutamyltranspeptidase / glutathione hydrolase: ggt.
* R-S-Cysteinylglycine => S-Substituted L-cysteine + Glycine. R-S-Cysteinylglycine + H2O <=> S-Substituted L-cysteine + Glycine (R04951, EC 3.4.11.2, 3.4.11.23, 3.4.13.-). Catalysed by aminopeptidase N: pepN; dipeptidase D: pepD; PepB aminopeptidase: pepB.
* NADP+ => NADPH. Isocitrate + NADP+ <=> 2-Oxoglutarate + CO2 + NADPH + H+ (R00267, EC 1.1.1.42). Catalysed by isocitrate dehydrogenase: icd (H2Z33_22040).
* NADP+ => NADPH. 6-Phospho-D-gluconate + NADP+ <=> D-Ribulose 5-phosphate + CO2 + NADPH + H+ (R01528, EC 1.1.1.44). Catalysed by 6-phosphogluconate dehydrogenase: gndA (H2Z33_16835).
* NADP+ => NADPH. beta-D-Glucose 6-phosphate + NADP+ <=> D-Glucono-1,5-lactone 6-phosphate + NADPH + H+ (R02736, EC 1.1.1.363, 1.1.1.49). Catalysed by glucose-6-phosphate 1-dehydrogenase: zwf (H2Z33_17720).
* Putrescine => Spermidine. S-Adenosylmethioninamine + Putrescine <=> 5'-Methylthioadenosine + Spermidine (R01920, EC 2.5.1.16). Catalysed by spermidine synthase: speE (H2Z33_04140).
* Cadaverine => Aminopropylcadaverine. S-Adenosylmethioninamine + Cadaverine <=> 5'-Methylthioadenosine + Aminopropylcadaverine (R08359, EC 2.5.1.16). Catalysed by spermidine synthase: speE.

## Modules complete in this genome
* Glutathione biosynthesis, glutamate => glutathione (M00118)
